B_wexlerae (DriesClose/Validation-PaRMMoSaHN): glycolysis I (from glucose 6-phosphate)
Organism: an organism or community that the file does not name
43 reactions and 13 genes.

- 2-Phospho-D-glycerate <=> H2O + Phosphoenolpyruvate in the cytosol. 2-phospho-D-glycerate hydro-lyase (phosphoenolpyruvate-forming) (EC 4.2.1.11), encoded by KMAKEL_01770 or KMAKEL_20325.
- H+ + ADP + Phosphoenolpyruvate => Pyruvate + ATP in the cytosol. ATP:pyruvate 2-O-phosphotransferase (EC 2.7.1.40), encoded by KMAKEL_13510.
- H2O + Pyruvate + ATP => Phosphate + 3 H+ + AMP + Phosphoenolpyruvate in the cytosol. ATP:pyruvate,water phosphotransferase (EC 2.7.9.2), no gene assigned.
- H+ + Phosphoenolpyruvate + GDP => Pyruvate + GTP in the cytosol. GTP:pyruvate 2-O-phosphotransferase (EC 2.7.1.40), encoded by KMAKEL_13510.
- H+ + Phosphoenolpyruvate + CDP => Pyruvate + CTP in the cytosol. CTP:pyruvate 2-O-phosphotransferase (EC 2.7.1.40), encoded by KMAKEL_13510.
- CTP + D-fructose-6-phosphate => H+ + CDP + D-fructose-1,6-bisphosphate in the cytosol. CTP:D-fructose-6-phosphate 1-phosphotransferase (EC 2.7.1.11), encoded by KMAKEL_06365 or KMAKEL_07600.
- H2O + D-fructose-1,6-bisphosphate => Phosphate + D-fructose-6-phosphate in the cytosol. D-Fructose-1,6-bisphosphate 1-phosphohydrolase (EC 3.1.3.11), encoded by KMAKEL_03050.
- ATP + D-fructose-6-phosphate => H+ + ADP + D-fructose-1,6-bisphosphate in the cytosol. ATP:D-fructose-6-phosphate 1-phosphotransferase (EC 2.7.1.11), encoded by KMAKEL_06365 or KMAKEL_07600.
- D-fructose-1,6-bisphosphate <=> Glycerone-phosphate + Glyceraldehyde3-phosphate in the cytosol. D-fructose-1,6-bisphosphate D-glyceraldehyde-3-phosphate-lyase (glycerone-phosphate-forming) (EC 4.1.2.13, 4.1.2.7), encoded by KMAKEL_03410.
- Glyceraldehyde3-phosphate <=> Glycerone-phosphate in the cytosol. D-glyceraldehyde-3-phosphate aldose-ketose-isomerase (EC 5.3.1.1), encoded by KMAKEL_15715.
- Sedoheptulose 1,7-bisphosphate <=> Glycerone-phosphate + D-Erythrose4-phosphate in the cytosol. Sedoheptulose 1,7-bisphosphate D-glyceraldehyde-3-phosphate-lyase (EC 4.1.2.13, 4.1.2.7), encoded by KMAKEL_03410.
- D-fructose-1-phosphate <=> Glycerone-phosphate + D-Glyceraldehyde in the cytosol. D-Fructose 1-phosphate D-glyceraldehyde-3-phosphate-lyase (EC 4.1.2.13, 4.1.2.7), encoded by KMAKEL_03410.
- 1,6-di-O-phosphonato-beta-D-fructofuranose <=> Glycerone-phosphate + Glyceraldehyde3-phosphate in the cytosol. beta-D-fructose-1,6-bisphosphate D-glyceraldehyde-3-phosphate-lyase (glycerone-phosphate-forming) (EC 4.1.2.13, 4.1.2.7), encoded by KMAKEL_03410.
- Phosphate + NAD + Glyceraldehyde3-phosphate <=> H+ + NADH + 1,3-Bisphospho-D-glycerate in the cytosol. D-Glyceraldehyde-3-phosphate:NAD+ oxidoreductase(phosphorylating) (EC 1.2.1.12), encoded by KMAKEL_15705.
- ATP + 3-Phosphoglycerate <=> ADP + 1,3-Bisphospho-D-glycerate in the cytosol. ATP:3-phospho-D-glycerate 1-phosphotransferase (EC 2.7.2.3), encoded by KMAKEL_15710.
- UTP + D-fructose-6-phosphate => H+ + UDP + D-fructose-1,6-bisphosphate in the cytosol. UTP:D-fructose-6-phosphate 1-phosphotransferase (EC 2.7.1.11), encoded by KMAKEL_06365 or KMAKEL_07600.
- ITP + D-fructose-6-phosphate => H+ + IDP + D-fructose-1,6-bisphosphate in the cytosol. ITP:D-fructose-6-phosphate 1-phosphotransferase (EC 2.7.1.11), encoded by KMAKEL_06365 or KMAKEL_07600.
- H+ + Phosphoenolpyruvate + IDP => Pyruvate + ITP in the cytosol. ITP:pyruvate 2-O-phosphotransferase (EC 2.7.1.40), encoded by KMAKEL_13510.
- ITP + Sedoheptulose7-phosphate => H+ + IDP + Sedoheptulose 1,7-bisphosphate in the cytosol. ITP:Sedoheptulose 7-phosphate 1-phosphotransferase (EC 2.7.1.11), encoded by KMAKEL_06365 or KMAKEL_07600.
- ITP + D-Tagatose 6-phosphate => H+ + IDP + D-Tagatose 1,6-biphosphate in the cytosol. ITP:D-Tagatose 6-phosphate 1-phosphotransferase (EC 2.7.1.11), encoded by KMAKEL_06365 or KMAKEL_07600.
- ITP + 6-O-phosphonato-beta-D-fructofuranose => H+ + IDP + 1,6-di-O-phosphonato-beta-D-fructofuranose in the cytosol. ITP:D-fructose-6-phosphate 1-phosphotransferase (EC 2.7.1.11), encoded by KMAKEL_06365 or KMAKEL_07600.
- H2O + 1,6-di-O-phosphonato-beta-D-fructofuranose => Phosphate + 6-O-phosphonato-beta-D-fructofuranose in the cytosol. beta-D-Fructose 1,6-bisphosphate 1-phosphohydrolase (EC 3.1.3.11), encoded by KMAKEL_03050.
- CTP + 6-O-phosphonato-beta-D-fructofuranose => H+ + CDP + 1,6-di-O-phosphonato-beta-D-fructofuranose in the cytosol. CTP:D-fructose-6-phosphate 1-phosphotransferase (EC 2.7.1.11), encoded by KMAKEL_06365 or KMAKEL_07600.
- H2O + 1,6-di-O-phosphonato-beta-D-fructofuranose => Phosphate + D-fructose-6-phosphate in the cytosol. Fructose-bisphosphatase (EC 3.1.3.11), encoded by KMAKEL_03050.
- D-glucose-6-phosphate <=> D-fructose-6-phosphate in the cytosol. D-glucose-6-phosphate aldose-ketose-isomerase (EC 5.3.1.9), encoded by KMAKEL_10555.
- beta-D-Glucose 6-phosphate <=> D-fructose-6-phosphate in the cytosol. beta-D-Glucose 6-phosphate ketol-isomerase (EC 5.3.1.9), encoded by KMAKEL_10555.
- UTP + 6-O-phosphonato-beta-D-fructofuranose => H+ + UDP + 1,6-di-O-phosphonato-beta-D-fructofuranose in the cytosol. UTP:D-fructose-6-phosphate 1-phosphotransferase (EC 2.7.1.11), encoded by KMAKEL_06365 or KMAKEL_07600.
- 6-O-phosphonato-alpha-D-glucopyranose <=> 6-O-phosphonato-beta-D-fructofuranose in the cytosol. alpha-D-Glucose 6-phosphate ketol-isomerase (EC 5.3.1.9), encoded by KMAKEL_10555.
- ATP + 6-O-phosphonato-beta-D-fructofuranose => H+ + ADP + 1,6-di-O-phosphonato-beta-D-fructofuranose in the cytosol. ATP:D-fructose-6-phosphate 1-phosphotransferase (EC 2.7.1.11), encoded by KMAKEL_06365 or KMAKEL_07600.
- CTP + Sedoheptulose7-phosphate => H+ + CDP + Sedoheptulose 1,7-bisphosphate in the cytosol. CTP:Sedoheptulose 7-phosphate 1-phosphotransferase (EC 2.7.1.11), encoded by KMAKEL_06365 or KMAKEL_07600.
- CTP + D-Tagatose 6-phosphate => H+ + CDP + D-Tagatose 1,6-biphosphate in the cytosol. CTP:D-Tagatose 6-phosphate 1-phosphotransferase (EC 2.7.1.11), encoded by KMAKEL_06365 or KMAKEL_07600.
- H+ + UDP + Phosphoenolpyruvate => Pyruvate + UTP in the cytosol. UTP:pyruvate 2-O-phosphotransferase (EC 2.7.1.40), encoded by KMAKEL_13510.
- UTP + Sedoheptulose7-phosphate => H+ + UDP + Sedoheptulose 1,7-bisphosphate in the cytosol. UTP:Sedoheptulose 7-phosphate 1-phosphotransferase (EC 2.7.1.11), encoded by KMAKEL_06365 or KMAKEL_07600.
- UTP + D-Tagatose 6-phosphate => H+ + UDP + D-Tagatose 1,6-biphosphate in the cytosol. UTP:D-Tagatose 6-phosphate 1-phosphotransferase (EC 2.7.1.11), encoded by KMAKEL_06365 or KMAKEL_07600.
- H+ + Phosphoenolpyruvate + dADP => Pyruvate + dATP in the cytosol. dATP:pyruvate 2-O-phosphotransferase (EC 2.7.1.40), encoded by KMAKEL_13510.
- H+ + Phosphoenolpyruvate + dGDP => Pyruvate + dGTP in the cytosol. dGTP:pyruvate 2-O-phosphotransferase (EC 2.7.1.40), encoded by KMAKEL_13510.
- H+ + Phosphoenolpyruvate + NDP => Pyruvate + NTP in the cytosol. NTP:pyruvate O2-phosphotransferase (EC 2.7.1.40), encoded by KMAKEL_13510.
- H2O + DPG => Phosphate + 2 H+ + 3-Phosphoglycerate in the cytosol. 2,3-bisphospho-D-glycerate 2-phosphohydrolase (EC 5.4.2.11, 3.1.3.13), no gene assigned.
- 2-Phospho-D-glycerate <=> 3-Phosphoglycerate in the cytosol. 2-Phospho-D-glycerate 2,3-phosphomutase (EC 5.4.2.12), encoded by KMAKEL_15750.
- ATP + Sedoheptulose7-phosphate => H+ + ADP + Sedoheptulose 1,7-bisphosphate in the cytosol. ATP:Sedoheptulose 7-phosphate 1-phosphotransferase (EC 2.7.1.11), encoded by KMAKEL_06365 or KMAKEL_07600.
- D-glucose-6-phosphate <=> beta-D-Glucose 6-phosphate in the cytosol. alpha-D-Glucose 6-phosphate ketol-isomerase (EC 5.3.1.9), encoded by KMAKEL_10555.
- ATP + D-Tagatose 6-phosphate => H+ + ADP + D-Tagatose 1,6-biphosphate in the cytosol. ATP:D-tagatose-6-phosphate 1-phosphotransferase (EC 2.7.1.11), encoded by KMAKEL_06365 or KMAKEL_07600 or KMAKEL_17860.
- 3-Phospho-D-erythronate <=> H2O + Phosphoenol-4-deoxy-3-tetrulosonate in the cytosol. 3-Phospho-D-erythronate hydro-lyase (EC 4.2.1.11), encoded by KMAKEL_01770 or KMAKEL_20325.

Genes: KMAKEL_13510, KMAKEL_01770, KMAKEL_20325, KMAKEL_06365, KMAKEL_07600, KMAKEL_03050, KMAKEL_10555, KMAKEL_15715, KMAKEL_15705, KMAKEL_03410, KMAKEL_15710, KMAKEL_15750, KMAKEL_17860